Pathway: Carbon metabolism - Amycolatopsis sp. DSM 110486
KEGG pathway amyd01200
Organism: Amycolatopsis sp. DSM 110486 (Prokaryotes > Bacteria > Actinomycetota > Amycolatopsis)
Projected from a reference pathway through KEGG orthologs, so not all of it need apply to this organism.
Only part of this genome's gene assignments is listed here.
Class: Pathway map

## Glycolysis (Embden-Meyerhof pathway), glucose => pyruvate (module M00001, complete in this genome)
(1) alpha-D-Glucose => alpha-D-Glucose 6-phosphate. ATP + alpha-D-Glucose <=> ADP + alpha-D-Glucose 6-phosphate (R01786, EC 2.7.1.2). Catalysed by glucokinase: K1T34_07830. Alternatively: Polyphosphate + alpha-D-Glucose <=> Polyphosphate + alpha-D-Glucose 6-phosphate (R02189, EC 2.7.1.63). Catalysed by polyphosphate glucokinase: K1T34_31205.
(2) alpha-D-Glucose 6-phosphate <=> D-Fructose 6-phosphate. Reaction R13199.
(3) D-Fructose 6-phosphate => D-Fructose 1,6-bisphosphate. ATP + D-Fructose 6-phosphate <=> ADP + D-Fructose 1,6-bisphosphate (R00756, EC 2.7.1.11). Catalysed by 6-phosphofructokinase 1: K1T34_19735; ATP-dependent phosphofructokinase / diphosphate-dependent phosphofructokinase: K1T34_30315.
(4) D-Fructose 1,6-bisphosphate <=> Glycerone phosphate + D-Glyceraldehyde 3-phosphate. Reaction R01068.
(5) Glycerone phosphate <=> D-Glyceraldehyde 3-phosphate. D-Glyceraldehyde 3-phosphate <=> Glycerone phosphate (R01015, EC 5.3.1.1). Catalysed by triosephosphate isomerase (TIM): tpiA (K1T34_33205).
(6) D-Glyceraldehyde 3-phosphate <=> 3-Phospho-D-glyceroyl phosphate. D-Glyceraldehyde 3-phosphate + Orthophosphate + NAD+ <=> 3-Phospho-D-glyceroyl phosphate + NADH + H+ (R01061, EC 1.2.1.12). Catalysed by glyceraldehyde 3-phosphate dehydrogenase (phosphorylating): gap (K1T34_33195), gap (K1T34_48530).
(7) 3-Phospho-D-glyceroyl phosphate <=> 3-Phospho-D-glycerate. Reaction R01512.
(8) 3-Phospho-D-glycerate <=> 2-Phospho-D-glycerate. 2-Phospho-D-glycerate <=> 3-Phospho-D-glycerate (R01518, EC 5.4.2.11). Catalysed by 2,3-bisphosphoglycerate-dependent phosphoglycerate mutase: K1T34_20975.
(9) 2-Phospho-D-glycerate <=> Phosphoenolpyruvate. 2-Phospho-D-glycerate <=> Phosphoenolpyruvate + H2O (R00658, EC 4.2.1.11). Catalysed by enolase 1/2/3: eno (K1T34_11580), eno (K1T34_35330).
(10) Phosphoenolpyruvate => Pyruvate. ATP + Pyruvate <=> ADP + Phosphoenolpyruvate (R00200, EC 2.7.1.40). Catalysed by pyruvate kinase: pyk (K1T34_30345).

## Pentose phosphate pathway, oxidative phase, glucose-6P => ribulose-5P (module M00006, complete in this genome)
(1) beta-D-Glucose 6-phosphate => D-Glucono-1,5-lactone 6-phosphate. beta-D-Glucose 6-phosphate + NADP+ <=> D-Glucono-1,5-lactone 6-phosphate + NADPH + H+ (R02736, EC 1.1.1.363, 1.1.1.49). Catalysed by glucose-6-phosphate 1-dehydrogenase: zwf (K1T34_11425), zwf (K1T34_33235), zwf (K1T34_46920). Alternatively: beta-D-Glucose 6-phosphate + NAD+ <=> D-Glucono-1,5-lactone 6-phosphate + NADH + H+ (R10907, EC 1.1.1.363). Catalysed by glucose-6-phosphate 1-dehydrogenase: zwf.
(2) D-Glucono-1,5-lactone 6-phosphate => 6-Phospho-D-gluconate. D-Glucono-1,5-lactone 6-phosphate + H2O <=> 6-Phospho-D-gluconate (R02035, EC 3.1.1.31). Catalysed by 6-phosphogluconolactonase: pgl (K1T34_33225).
(3) 6-Phospho-D-gluconate => D-Ribulose 5-phosphate. 6-Phospho-D-gluconate + NADP+ <=> D-Ribulose 5-phosphate + CO2 + NADPH + H+ (R01528, EC 1.1.1.44). Catalysed by 6-phosphogluconate dehydrogenase: gnd (K1T34_18015), gndA (K1T34_20670). Alternatively: 6-Phospho-D-gluconate + NAD+ <=> D-Ribulose 5-phosphate + CO2 + NADH + H+ (R10221, EC 1.1.1.343). Catalysed by 6-phosphogluconate dehydrogenase: gnd, gndA.

## Glycine cleavage system (module M00621, complete in this genome)
(1) Glycine + Lipoylprotein <=> [Protein]-S8-aminomethyldihydrolipoyllysine + CO2 (R03425, EC 1.4.4.2). Catalysed by glycine cleavage system P protein (glycine dehydrogenase): gcvP (K1T34_27520).
(2) [Protein]-S8-aminomethyldihydrolipoyllysine + Tetrahydrofolate <=> Dihydrolipoylprotein + 5,10-Methylenetetrahydrofolate + Ammonia (R04125, EC 2.1.2.10). Catalysed by glycine cleavage system T protein (aminomethyltransferase): gcvT (K1T34_27525).
(3) Dihydrolipoylprotein => Lipoylprotein. Dihydrolipoylprotein + NAD+ <=> Lipoylprotein + NADH + H+ (R03815, EC 1.8.1.4). Catalysed by dihydrolipoyl dehydrogenase: lpdA (K1T34_04730), lpdA (K1T34_28955).
(4) From the substrate of step 2: Glycine + Tetrahydrofolate => Ammonia + 5,10-Methylenetetrahydrofolate. Glycine + Tetrahydrofolate + NAD+ <=> 5,10-Methylenetetrahydrofolate + Ammonia + CO2 + NADH + H+ (R01221, EC 1.4.1.27). Catalysed by glycine cleavage system P protein (glycine dehydrogenase): gcvP; dihydrolipoyl dehydrogenase: lpdA; glycine cleavage system T protein (aminomethyltransferase): gcvT; glycine cleavage system H protein: gcvH (K1T34_06200), gcvH (K1T34_27530), gcvH (K1T34_45685).

## Serine biosynthesis, glycerate-3P => serine (module M00020, complete in this genome)
(1) 3-Phospho-D-glycerate => 3-Phosphonooxypyruvate. 3-Phospho-D-glycerate + NAD+ <=> 3-Phosphonooxypyruvate + NADH + H+ (R01513, EC 1.1.1.95). Catalysed by D-3-phosphoglycerate dehydrogenase / 2-oxoglutarate reductase: serA (K1T34_27130).
(2) 3-Phosphonooxypyruvate => O-Phospho-L-serine. O-Phospho-L-serine + 2-Oxoglutarate <=> 3-Phosphonooxypyruvate + L-Glutamate (R04173, EC 2.6.1.52). Catalysed by phosphoserine aminotransferase: serC (K1T34_13365).
(3) O-Phospho-L-serine => L-Serine. O-Phospho-L-serine + H2O <=> L-Serine + Orthophosphate (R00582, EC 3.1.3.3). Catalysed by phosphoserine phosphatase: serB (K1T34_08715).

## Glyoxylate cycle (module M00012, complete in this genome)
(1) Acetyl-CoA + Oxaloacetate <=> Citrate. Citrate + CoA <=> Acetyl-CoA + H2O + Oxaloacetate (R00351, EC 2.3.3.1). Catalysed by citrate synthase: K1T34_13225.
(2) Citrate => cis-Aconitate. Citrate <=> cis-Aconitate + H2O (R01325, EC 4.2.1.3). Catalysed by aconitate hydratase A / 2-methylisocitrate dehydratase: K1T34_36555, acnA (K1T34_45535).
(3) cis-Aconitate => Isocitrate. Isocitrate <=> cis-Aconitate + H2O (R01900, EC 4.2.1.3). Catalysed by aconitate hydratase A / 2-methylisocitrate dehydratase: K1T34_36555, acnA.
(4) Isocitrate => Glyoxylate. Isocitrate <=> Succinate + Glyoxylate (R00479, EC 4.1.3.1). Catalysed by isocitrate/methylisocitrate lyase: aceA (K1T34_26890).
(5) Acetyl-CoA + Glyoxylate <=> (S)-Malate. (S)-Malate + CoA <=> Acetyl-CoA + H2O + Glyoxylate (R00472, EC 2.3.3.9). Catalysed by malate synthase: aceB (K1T34_26895), aceB (K1T34_28045).
(6) (S)-Malate <=> Oxaloacetate. Reaction R00342.

## Pentose phosphate pathway, non-oxidative phase, fructose-6P => ribose-5P (module M00007, complete in this genome)
(1) D-Fructose 6-phosphate + D-Glyceraldehyde 3-phosphate <=> D-Erythrose 4-phosphate + D-Xylulose 5-phosphate. Reaction R01067.
(2) D-Erythrose 4-phosphate + D-Fructose 6-phosphate <=> Sedoheptulose 7-phosphate + D-Glyceraldehyde 3-phosphate. Sedoheptulose 7-phosphate + D-Glyceraldehyde 3-phosphate <=> D-Erythrose 4-phosphate + D-Fructose 6-phosphate (R08575, EC 2.2.1.2). Catalysed by transaldolase: tal (K1T34_01240), tal (K1T34_33245), tal (K1T34_41755), tal (K1T34_42255).
(3) Sedoheptulose 7-phosphate + D-Glyceraldehyde 3-phosphate <=> D-Ribose 5-phosphate + D-Xylulose 5-phosphate. Reaction R01641.
(4) D-Xylulose 5-phosphate <=> D-Ribulose 5-phosphate. D-Ribulose 5-phosphate <=> D-Xylulose 5-phosphate (R01529, EC 5.1.3.1). Catalysed by ribulose-phosphate 3-epimerase: rpe (K1T34_19710), rpe (K1T34_32075).
(5) D-Ribulose 5-phosphate <=> D-Ribose 5-phosphate. D-Ribose 5-phosphate <=> D-Ribulose 5-phosphate (R01056, EC 5.3.1.6). Catalysed by ribose 5-phosphate isomerase B: K1T34_04275.

## Further reactions
- Acetyl-CoA => Malonyl-CoA. ATP + Acetyl-CoA + HCO3- <=> ADP + Orthophosphate + Malonyl-CoA (R00742, EC 6.4.1.2). Catalysed by acetyl-CoA carboxylase biotin carboxyl carrier protein: K1T34_42440.
- (S)-Methylmalonyl-CoA => (R)-Methylmalonyl-CoA. (R)-Methylmalonyl-CoA <=> (S)-Methylmalonyl-CoA (R02765, EC 5.1.99.1). Catalysed by methylmalonyl-CoA/ethylmalonyl-CoA epimerase: mce (K1T34_26595).
- Succinate <=> Fumarate. Quinone + Succinate <=> Hydroquinone + Fumarate (R02164, EC 1.3.5.1). Catalysed by succinate dehydrogenase iron-sulfur subunit: K1T34_29845; succinate dehydrogenase cytochrome b subunit: sdhC (K1T34_22765).
- Acetoacetyl-CoA <=> Acetyl-CoA. 2 Acetyl-CoA <=> CoA + Acetoacetyl-CoA (R00238, EC 2.3.1.9). Catalysed by acetyl-CoA C-acetyltransferase: K1T34_10820, K1T34_37710.
- Succinate <=> Succinyl-CoA. ATP + Succinate + CoA <=> ADP + Orthophosphate + Succinyl-CoA (R00405, EC 6.2.1.5). Catalysed by succinyl-CoA synthetase alpha subunit: sucD (K1T34_22540), sucD (K1T34_44165); succinyl-CoA synthetase beta subunit: sucC (K1T34_22535), sucC (K1T34_44170).
- (2S)-Ethylmalonyl-CoA <=> (2R)-Ethylmalonyl-CoA (R09979, EC 5.1.99.1). Catalysed by methylmalonyl-CoA/ethylmalonyl-CoA epimerase: mce.
- Pyruvate => Oxaloacetate. ATP + Pyruvate + HCO3- <=> ADP + Orthophosphate + Oxaloacetate (R00344, EC 6.4.1.1). Catalysed by pyruvate carboxylase: K1T34_27395.
- Hydrogen peroxide => Oxygen. 2 Hydrogen peroxide <=> Oxygen + 2 H2O (R00009, EC 1.11.1.6). Catalysed by catalase: K1T34_44350.
- Glycine => L-Serine. 5,10-Methylenetetrahydrofolate + Glycine + H2O <=> Tetrahydrofolate + L-Serine (R00945, EC 2.1.2.1). Catalysed by glycine hydroxymethyltransferase: K1T34_43885.
- Acetate => Acetyl-CoA. ATP + Acetate + CoA <=> AMP + Diphosphate + Acetyl-CoA (R00235, EC 6.2.1.1). Catalysed by acetyl-CoA synthetase: acsA (K1T34_48735).
- 3-Oxopropanoate => Acetyl-CoA. 3-Oxopropanoate + CoA + NAD+ <=> Acetyl-CoA + CO2 + NADH + H+ (R00705, EC 1.2.1.18, 1.2.1.27). Catalysed by malonate-semialdehyde dehydrogenase (acetylating) / methylmalonate-semialdehyde dehydrogenase: K1T34_03190, K1T34_37815.
- 3-Oxopropanoate => Acetyl-CoA. 3-Oxopropanoate + CoA + NADP+ <=> Acetyl-CoA + CO2 + NADPH + H+ (R00706, EC 1.2.1.18). Catalysed by malonate-semialdehyde dehydrogenase (acetylating) / methylmalonate-semialdehyde dehydrogenase: K1T34_03190, K1T34_37815.
- 6-Phospho-D-gluconate => 2-Dehydro-3-deoxy-6-phospho-D-gluconate. 6-Phospho-D-gluconate <=> 2-Dehydro-3-deoxy-6-phospho-D-gluconate + H2O (R02036, EC 4.2.1.12). Catalysed by phosphogluconate dehydratase: edd (K1T34_29820).
- Citrate <=> Isocitrate (R01324, EC 4.2.1.3). Catalysed by aconitate hydratase A / 2-methylisocitrate dehydratase: K1T34_36555, acnA.
- (Z)-But-2-ene-1,2,3-tricarboxylate <=> (2S,3R)-3-Hydroxybutane-1,2,3-tricarboxylate. (2S,3R)-3-Hydroxybutane-1,2,3-tricarboxylate <=> (Z)-But-2-ene-1,2,3-tricarboxylate + H2O (R04425, EC 4.2.1.99). Catalysed by aconitate hydratase A / 2-methylisocitrate dehydratase: K1T34_36555, acnA.
- Pyruvate => Acetyl-CoA. Pyruvate + CoA + NAD+ <=> Acetyl-CoA + CO2 + NADH + H+ (R00209, EC 1.2.1.104). Catalysed by pyruvate dehydrogenase E1 component subunit alpha: pdhA (K1T34_48740); pyruvate dehydrogenase E1 component: K1T34_50440; dihydrolipoyl dehydrogenase: lpdA; pyruvate dehydrogenase E2 component (dihydrolipoyllysine-residue acetyltransferase): sucB (K1T34_28950), K1T34_37255.
- Crotonoyl-CoA => Butanoyl-CoA. Butanoyl-CoA + NADP+ <=> Crotonoyl-CoA + NADPH + H+ (R09738, EC 1.3.1.86). Catalysed by crotonyl-CoA reductase: ccrA (K1T34_33875).
- 2-Oxoglutarate => Succinyl-CoA. 2-Oxoglutarate + CoA + NAD+ <=> Succinyl-CoA + CO2 + NADH + H+ (R08549, EC 1.2.1.105). Catalysed by dihydrolipoyl dehydrogenase: lpdA.
- L-Serine => Ammonia + Pyruvate. L-Serine <=> Pyruvate + Ammonia (R00220, EC 4.3.1.19). Catalysed by threonine dehydratase: K1T34_15405, ilvA (K1T34_26875).
- Formaldehyde => Formate. Formaldehyde + NAD+ + H2O <=> Formate + NADH + H+ (R00604, EC 1.2.1.46). Catalysed by glutathione-independent formaldehyde dehydrogenase: fdhA (K1T34_48010), fdhA (K1T34_50240).
- Formamide => Formate + Ammonia. Formamide + H2O <=> Formate + Ammonia (R00524, EC 3.5.1.49). Catalysed by formamidase: K1T34_10555.
- D-Glucono-1,5-lactone => D-Gluconic acid. D-Glucono-1,5-lactone + H2O <=> D-Gluconic acid (R01519, EC 3.1.1.17). Catalysed by gluconolactonase: K1T34_52205.

## Modules complete in this genome
- Serine biosynthesis, glycerate-3P => serine (M00020)
- Formaldehyde assimilation, ribulose monophosphate pathway (M00345)
- Citrate cycle, first carbon oxidation, oxaloacetate => 2-oxoglutarate (M00010)
- Citrate cycle, second carbon oxidation, 2-oxoglutarate => oxaloacetate (M00011)
- Glyoxylate cycle (M00012)
- Glycolysis, core module involving three-carbon compounds (M00002)
- Pentose phosphate pathway, oxidative phase, glucose-6P => ribulose-5P (M00006)
- Glycolysis (Embden-Meyerhof pathway), glucose => pyruvate (M00001)
- Pentose phosphate pathway, non-oxidative phase, fructose-6P => ribose-5P (M00007)
- Entner-Doudoroff pathway, glucose-6P => glyceraldehyde-3P + pyruvate (M00008)
- Glycine cleavage system (M00621)
- Pyruvate oxidation, pyruvate => acetyl-CoA (M00307)
